One subsystem of Model Exported from COBRA Toolbox (emilpaulitz/PCM), a genome-scale metabolic model of an organism or community that the file does not name: 5926 reactions and 125 genes (part 81 of 223).

reaction | equation | compartment | EC | gene rule | PMID
photosystem II | 2 H2O, water [chloroplast] + 4 H+, proton [chloroplast] + 4 Photon [chloroplast] + 2 Plastoquinone-9 [chloroplast] + 0.00847227 prot_G00024 [chloroplast] + 0.00585607 prot_G00137 [chloroplast] + 0.00852701 prot_G00232 [chloroplast] + 0.0043989 prot_G00284 [chloroplast] + 0.00411388 prot_G00503 [chloroplast] + 0.00354605 prot_G00579 [chloroplast] + 0.00334461 prot_G00816 [chloroplast] + 0.00747528 prot_G01199 [chloroplast] + 0.0106338 prot_G01365 [chloroplast] + 0.0170967 prot_G01601 [chloroplast] + 0.0266649 prot_G01619 [chloroplast] + 0.0033811 prot_G01636 [chloroplast] + 0.0118793 prot_G01726 [chloroplast] + 0.0144323 prot_P56761 [chloroplast] + 0.00342562 prot_P56779 [chloroplast] + 0.00150243 prot_P56781 [chloroplast] + 0.0025454 prot_P56782 [chloroplast] + 0.00239724 prot_P56790 [chloroplast] + 0.00163125 prot_P60129 [chloroplast] + 0.00139477 prot_P61839 [chloroplast] + 0.00161446 prot_P62095 [chloroplast] + 0.00152104 prot_P62100 [chloroplast] + 0.00138054 prot_P62109 [chloroplast] + 0.00172321 prot_P62113 [chloroplast] => O2, oxygen [chloroplast] + 4 H+, proton [thylakoidLumen] + 2 Plastoquinol-9 [chloroplast] | several | 1.10.3.9 | ATTanz_1_CG10040 and ATTanz_1_CG10500 and ATTanz_1_CG11030 and ATTanz_1_CG11040 and ATTanz_1_1G15490 and ATTanz_1_1G42390 and ATTanz_1_1G59910 and ATTanz_1_1G70640 and ATTanz_1_2G14190 and ATTanz_1_2G29960 and ATTanz_1_3G30260 and ATTanz_1_4G14150 and ATTanz_1_5G66040 and AtCg00070 and AtCg00080 and AtCg00220 and AtCg00270 and AtCg00300 and AtCg00550 and AtCg00560 and AtCg00570 and AtCg00580 and AtCg00690 and AtCg00700 | -
photosystem II | 2 H2O, water [chloroplast] + 4 H+, proton [chloroplast] + 4 Photon [chloroplast] + 2 Plastoquinone-9 [chloroplast] + 0.00847227 prot_G00024 [chloroplast] + 0.00585607 prot_G00137 [chloroplast] + 0.00852701 prot_G00232 [chloroplast] + 0.0043989 prot_G00284 [chloroplast] + 0.00411388 prot_G00503 [chloroplast] + 0.00354605 prot_G00579 [chloroplast] + 0.00334461 prot_G00816 [chloroplast] + 0.00747528 prot_G01199 [chloroplast] + 0.0106338 prot_G01365 [chloroplast] + 0.0033811 prot_G01568 [chloroplast] + 0.0118793 prot_G01589 [chloroplast] + 0.0170967 prot_G01639 [chloroplast] + 0.014829 prot_G01779 [chloroplast] + 0.0144323 prot_P56761 [chloroplast] + 0.00342562 prot_P56779 [chloroplast] + 0.00150243 prot_P56781 [chloroplast] + 0.0025454 prot_P56782 [chloroplast] + 0.00239724 prot_P56790 [chloroplast] + 0.00163125 prot_P60129 [chloroplast] + 0.00139477 prot_P61839 [chloroplast] + 0.00161446 prot_P62095 [chloroplast] + 0.00152104 prot_P62100 [chloroplast] + 0.00138054 prot_P62109 [chloroplast] + 0.00172321 prot_P62113 [chloroplast] => O2, oxygen [chloroplast] + 4 H+, proton [thylakoidLumen] + 2 Plastoquinol-9 [chloroplast] | several | 1.10.3.9 | ATTanz_1_CG10300 and ATTanz_1_CG10430 and ATTanz_1_CG10930 and ATTanz_1_CG10940 and ATTanz_1_1G15490 and ATTanz_1_1G42390 and ATTanz_1_1G59910 and ATTanz_1_1G70640 and ATTanz_1_2G14190 and ATTanz_1_2G29960 and ATTanz_1_3G30260 and ATTanz_1_4G14150 and ATTanz_1_5G66040 and AtCg00070 and AtCg00080 and AtCg00220 and AtCg00270 and AtCg00300 and AtCg00550 and AtCg00560 and AtCg00570 and AtCg00580 and AtCg00690 and AtCg00700 | -
photosystem II | 2 H2O, water [chloroplast] + 4 H+, proton [chloroplast] + 4 Photon [chloroplast] + 2 Plastoquinone-9 [chloroplast] + 0.00847227 prot_G00024 [chloroplast] + 0.00585607 prot_G00137 [chloroplast] + 0.00852701 prot_G00232 [chloroplast] + 0.0043989 prot_G00284 [chloroplast] + 0.00411388 prot_G00503 [chloroplast] + 0.00354605 prot_G00579 [chloroplast] + 0.00334461 prot_G00816 [chloroplast] + 0.00747528 prot_G01199 [chloroplast] + 0.0106338 prot_G01365 [chloroplast] + 0.0033811 prot_G01568 [chloroplast] + 0.0170967 prot_G01639 [chloroplast] + 0.0266649 prot_G01698 [chloroplast] + 0.0118793 prot_G01706 [chloroplast] + 0.0144323 prot_P56761 [chloroplast] + 0.00342562 prot_P56779 [chloroplast] + 0.00150243 prot_P56781 [chloroplast] + 0.0025454 prot_P56782 [chloroplast] + 0.00239724 prot_P56790 [chloroplast] + 0.00163125 prot_P60129 [chloroplast] + 0.00139477 prot_P61839 [chloroplast] + 0.00161446 prot_P62095 [chloroplast] + 0.00152104 prot_P62100 [chloroplast] + 0.00138054 prot_P62109 [chloroplast] + 0.00172321 prot_P62113 [chloroplast] => O2, oxygen [chloroplast] + 4 H+, proton [thylakoidLumen] + 2 Plastoquinol-9 [chloroplast] | several | 1.10.3.9 | ATTanz_1_CG10190 and ATTanz_1_CG10540 and ATTanz_1_CG10930 and ATTanz_1_CG10940 and ATTanz_1_1G15490 and ATTanz_1_1G42390 and ATTanz_1_1G59910 and ATTanz_1_1G70640 and ATTanz_1_2G14190 and ATTanz_1_2G29960 and ATTanz_1_3G30260 and ATTanz_1_4G14150 and ATTanz_1_5G66040 and AtCg00070 and AtCg00080 and AtCg00220 and AtCg00270 and AtCg00300 and AtCg00550 and AtCg00560 and AtCg00570 and AtCg00580 and AtCg00690 and AtCg00700 | -
photosystem II | 2 H2O, water [chloroplast] + 4 H+, proton [chloroplast] + 4 Photon [chloroplast] + 2 Plastoquinone-9 [chloroplast] + 0.00847227 prot_G00024 [chloroplast] + 0.00585607 prot_G00137 [chloroplast] + 0.00852701 prot_G00232 [chloroplast] + 0.0043989 prot_G00284 [chloroplast] + 0.00411388 prot_G00503 [chloroplast] + 0.00354605 prot_G00579 [chloroplast] + 0.00334461 prot_G00816 [chloroplast] + 0.00747528 prot_G01199 [chloroplast] + 0.0106338 prot_G01365 [chloroplast] + 0.0118793 prot_G01575 [chloroplast] + 0.0162694 prot_G01576 [chloroplast] + 0.0266649 prot_G01619 [chloroplast] + 0.0033811 prot_G01664 [chloroplast] + 0.0144323 prot_P56761 [chloroplast] + 0.00342562 prot_P56779 [chloroplast] + 0.00150243 prot_P56781 [chloroplast] + 0.0025454 prot_P56782 [chloroplast] + 0.00239724 prot_P56790 [chloroplast] + 0.00163125 prot_P60129 [chloroplast] + 0.00139477 prot_P61839 [chloroplast] + 0.00161446 prot_P62095 [chloroplast] + 0.00152104 prot_P62100 [chloroplast] + 0.00138054 prot_P62109 [chloroplast] + 0.00172321 prot_P62113 [chloroplast] => O2, oxygen [chloroplast] + 4 H+, proton [thylakoidLumen] + 2 Plastoquinol-9 [chloroplast] | several | 1.10.3.9 | ATTanz_1_CG10110 and ATTanz_1_CG10500 and ATTanz_1_CG10730 and ATTanz_1_CG11260 and ATTanz_1_1G15490 and ATTanz_1_1G42390 and ATTanz_1_1G59910 and ATTanz_1_1G70640 and ATTanz_1_2G14190 and ATTanz_1_2G29960 and ATTanz_1_3G30260 and ATTanz_1_4G14150 and ATTanz_1_5G66040 and AtCg00070 and AtCg00080 and AtCg00220 and AtCg00270 and AtCg00300 and AtCg00550 and AtCg00560 and AtCg00570 and AtCg00580 and AtCg00690 and AtCg00700 | -
photosystem II | 2 H2O, water [chloroplast] + 4 H+, proton [chloroplast] + 4 Photon [chloroplast] + 2 Plastoquinone-9 [chloroplast] + 0.00847227 prot_G00024 [chloroplast] + 0.00585607 prot_G00137 [chloroplast] + 0.00852701 prot_G00232 [chloroplast] + 0.0043989 prot_G00284 [chloroplast] + 0.00411388 prot_G00503 [chloroplast] + 0.00354605 prot_G00579 [chloroplast] + 0.00334461 prot_G00816 [chloroplast] + 0.00747528 prot_G01199 [chloroplast] + 0.0106338 prot_G01365 [chloroplast] + 0.0033811 prot_G01568 [chloroplast] + 0.0170967 prot_G01601 [chloroplast] + 0.0266649 prot_G01696 [chloroplast] + 0.0118793 prot_G01726 [chloroplast] + 0.0144323 prot_P56761 [chloroplast] + 0.00342562 prot_P56779 [chloroplast] + 0.00150243 prot_P56781 [chloroplast] + 0.0025454 prot_P56782 [chloroplast] + 0.00239724 prot_P56790 [chloroplast] + 0.00163125 prot_P60129 [chloroplast] + 0.00139477 prot_P61839 [chloroplast] + 0.00161446 prot_P62095 [chloroplast] + 0.00152104 prot_P62100 [chloroplast] + 0.00138054 prot_P62109 [chloroplast] + 0.00172321 prot_P62113 [chloroplast] => O2, oxygen [chloroplast] + 4 H+, proton [thylakoidLumen] + 2 Plastoquinol-9 [chloroplast] | several | 1.10.3.9 | ATTanz_1_CG10040 and ATTanz_1_CG10590 and ATTanz_1_CG10940 and ATTanz_1_CG11030 and ATTanz_1_1G15490 and ATTanz_1_1G42390 and ATTanz_1_1G59910 and ATTanz_1_1G70640 and ATTanz_1_2G14190 and ATTanz_1_2G29960 and ATTanz_1_3G30260 and ATTanz_1_4G14150 and ATTanz_1_5G66040 and AtCg00070 and AtCg00080 and AtCg00220 and AtCg00270 and AtCg00300 and AtCg00550 and AtCg00560 and AtCg00570 and AtCg00580 and AtCg00690 and AtCg00700 | -
photosystem II | 2 H2O, water [chloroplast] + 4 H+, proton [chloroplast] + 4 Photon [chloroplast] + 2 Plastoquinone-9 [chloroplast] + 0.00847227 prot_G00024 [chloroplast] + 0.00585607 prot_G00137 [chloroplast] + 0.00852701 prot_G00232 [chloroplast] + 0.0043989 prot_G00284 [chloroplast] + 0.00411388 prot_G00503 [chloroplast] + 0.00354605 prot_G00579 [chloroplast] + 0.00334461 prot_G00816 [chloroplast] + 0.00747528 prot_G01199 [chloroplast] + 0.0106338 prot_G01365 [chloroplast] + 0.0033811 prot_G01636 [chloroplast] + 0.0170967 prot_G01639 [chloroplast] + 0.0266649 prot_G01696 [chloroplast] + 0.0118793 prot_G01726 [chloroplast] + 0.0144323 prot_P56761 [chloroplast] + 0.00342562 prot_P56779 [chloroplast] + 0.00150243 prot_P56781 [chloroplast] + 0.0025454 prot_P56782 [chloroplast] + 0.00239724 prot_P56790 [chloroplast] + 0.00163125 prot_P60129 [chloroplast] + 0.00139477 prot_P61839 [chloroplast] + 0.00161446 prot_P62095 [chloroplast] + 0.00152104 prot_P62100 [chloroplast] + 0.00138054 prot_P62109 [chloroplast] + 0.00172321 prot_P62113 [chloroplast] => O2, oxygen [chloroplast] + 4 H+, proton [thylakoidLumen] + 2 Plastoquinol-9 [chloroplast] | several | 1.10.3.9 | ATTanz_1_CG10040 and ATTanz_1_CG10590 and ATTanz_1_CG10930 and ATTanz_1_CG11040 and ATTanz_1_1G15490 and ATTanz_1_1G42390 and ATTanz_1_1G59910 and ATTanz_1_1G70640 and ATTanz_1_2G14190 and ATTanz_1_2G29960 and ATTanz_1_3G30260 and ATTanz_1_4G14150 and ATTanz_1_5G66040 and AtCg00070 and AtCg00080 and AtCg00220 and AtCg00270 and AtCg00300 and AtCg00550 and AtCg00560 and AtCg00570 and AtCg00580 and AtCg00690 and AtCg00700 | -
photosystem II | 2 H2O, water [chloroplast] + 4 H+, proton [chloroplast] + 4 Photon [chloroplast] + 2 Plastoquinone-9 [chloroplast] + 0.00847227 prot_G00024 [chloroplast] + 0.00585607 prot_G00137 [chloroplast] + 0.00852701 prot_G00232 [chloroplast] + 0.0043989 prot_G00284 [chloroplast] + 0.00411388 prot_G00503 [chloroplast] + 0.00354605 prot_G00579 [chloroplast] + 0.00334461 prot_G00816 [chloroplast] + 0.00747528 prot_G01199 [chloroplast] + 0.0106338 prot_G01365 [chloroplast] + 0.0033811 prot_G01568 [chloroplast] + 0.0170967 prot_G01601 [chloroplast] + 0.0118793 prot_G01706 [chloroplast] + 0.014829 prot_G01779 [chloroplast] + 0.0144323 prot_P56761 [chloroplast] + 0.00342562 prot_P56779 [chloroplast] + 0.00150243 prot_P56781 [chloroplast] + 0.0025454 prot_P56782 [chloroplast] + 0.00239724 prot_P56790 [chloroplast] + 0.00163125 prot_P60129 [chloroplast] + 0.00139477 prot_P61839 [chloroplast] + 0.00161446 prot_P62095 [chloroplast] + 0.00152104 prot_P62100 [chloroplast] + 0.00138054 prot_P62109 [chloroplast] + 0.00172321 prot_P62113 [chloroplast] => O2, oxygen [chloroplast] + 4 H+, proton [thylakoidLumen] + 2 Plastoquinol-9 [chloroplast] | several | 1.10.3.9 | ATTanz_1_CG10190 and ATTanz_1_CG10430 and ATTanz_1_CG10940 and ATTanz_1_CG11030 and ATTanz_1_1G15490 and ATTanz_1_1G42390 and ATTanz_1_1G59910 and ATTanz_1_1G70640 and ATTanz_1_2G14190 and ATTanz_1_2G29960 and ATTanz_1_3G30260 and ATTanz_1_4G14150 and ATTanz_1_5G66040 and AtCg00070 and AtCg00080 and AtCg00220 and AtCg00270 and AtCg00300 and AtCg00550 and AtCg00560 and AtCg00570 and AtCg00580 and AtCg00690 and AtCg00700 | -
photosystem II | 2 H2O, water [chloroplast] + 4 H+, proton [chloroplast] + 4 Photon [chloroplast] + 2 Plastoquinone-9 [chloroplast] + 0.00847227 prot_G00024 [chloroplast] + 0.00585607 prot_G00137 [chloroplast] + 0.00852701 prot_G00232 [chloroplast] + 0.0043989 prot_G00284 [chloroplast] + 0.00411388 prot_G00503 [chloroplast] + 0.00354605 prot_G00579 [chloroplast] + 0.00334461 prot_G00816 [chloroplast] + 0.00747528 prot_G01199 [chloroplast] + 0.0106338 prot_G01365 [chloroplast] + 0.0033811 prot_G01636 [chloroplast] + 0.0170967 prot_G01639 [chloroplast] + 0.0118793 prot_G01706 [chloroplast] + 0.014829 prot_G01779 [chloroplast] + 0.0144323 prot_P56761 [chloroplast] + 0.00342562 prot_P56779 [chloroplast] + 0.00150243 prot_P56781 [chloroplast] + 0.0025454 prot_P56782 [chloroplast] + 0.00239724 prot_P56790 [chloroplast] + 0.00163125 prot_P60129 [chloroplast] + 0.00139477 prot_P61839 [chloroplast] + 0.00161446 prot_P62095 [chloroplast] + 0.00152104 prot_P62100 [chloroplast] + 0.00138054 prot_P62109 [chloroplast] + 0.00172321 prot_P62113 [chloroplast] => O2, oxygen [chloroplast] + 4 H+, proton [thylakoidLumen] + 2 Plastoquinol-9 [chloroplast] | several | 1.10.3.9 | ATTanz_1_CG10190 and ATTanz_1_CG10430 and ATTanz_1_CG10930 and ATTanz_1_CG11040 and ATTanz_1_1G15490 and ATTanz_1_1G42390 and ATTanz_1_1G59910 and ATTanz_1_1G70640 and ATTanz_1_2G14190 and ATTanz_1_2G29960 and ATTanz_1_3G30260 and ATTanz_1_4G14150 and ATTanz_1_5G66040 and AtCg00070 and AtCg00080 and AtCg00220 and AtCg00270 and AtCg00300 and AtCg00550 and AtCg00560 and AtCg00570 and AtCg00580 and AtCg00690 and AtCg00700 | -
photosystem II | 2 H2O, water [chloroplast] + 4 H+, proton [chloroplast] + 4 Photon [chloroplast] + 2 Plastoquinone-9 [chloroplast] + 0.00847227 prot_G00024 [chloroplast] + 0.00585607 prot_G00137 [chloroplast] + 0.00852701 prot_G00232 [chloroplast] + 0.0043989 prot_G00284 [chloroplast] + 0.00411388 prot_G00503 [chloroplast] + 0.00354605 prot_G00579 [chloroplast] + 0.00334461 prot_G00816 [chloroplast] + 0.00721216 prot_G01079 [chloroplast] + 0.0106338 prot_G01365 [chloroplast] + 0.0106965 prot_G01588 [chloroplast] + 0.0033811 prot_G01722 [chloroplast] + 0.0170967 prot_G01731 [chloroplast] + 0.014829 prot_G01779 [chloroplast] + 0.0144323 prot_P56761 [chloroplast] + 0.00342562 prot_P56779 [chloroplast] + 0.00150243 prot_P56781 [chloroplast] + 0.0025454 prot_P56782 [chloroplast] + 0.00239724 prot_P56790 [chloroplast] + 0.00163125 prot_P60129 [chloroplast] + 0.00139477 prot_P61839 [chloroplast] + 0.00161446 prot_P62095 [chloroplast] + 0.00152104 prot_P62100 [chloroplast] + 0.00138054 prot_P62109 [chloroplast] + 0.00172321 prot_P62113 [chloroplast] => O2, oxygen [chloroplast] + 4 H+, proton [thylakoidLumen] + 2 Plastoquinol-9 [chloroplast] | several | 1.10.3.9 | ATTanz_1_CG10360 and ATTanz_1_CG10430 and ATTanz_1_CG11450 and ATTanz_1_CG11460 and ATTanz_1_1G15490 and ATTanz_1_1G42390 and ATTanz_1_1G59910 and ATTanz_1_1G70640 and ATTanz_1_2G14190 and ATTanz_1_2G29960 and ATTanz_1_3G30260 and ATTanz_1_4G28350 and ATTanz_1_5G66040 and AtCg00070 and AtCg00080 and AtCg00220 and AtCg00270 and AtCg00300 and AtCg00550 and AtCg00560 and AtCg00570 and AtCg00580 and AtCg00690 and AtCg00700 | -
photosystem II | 2 H2O, water [chloroplast] + 4 H+, proton [chloroplast] + 4 Photon [chloroplast] + 2 Plastoquinone-9 [chloroplast] + 0.00847227 prot_G00024 [chloroplast] + 0.00585607 prot_G00137 [chloroplast] + 0.00852701 prot_G00232 [chloroplast] + 0.0043989 prot_G00284 [chloroplast] + 0.00411388 prot_G00503 [chloroplast] + 0.00354605 prot_G00579 [chloroplast] + 0.00334461 prot_G00816 [chloroplast] + 0.00747528 prot_G01199 [chloroplast] + 0.0106338 prot_G01365 [chloroplast] + 0.0118793 prot_G01575 [chloroplast] + 0.0162694 prot_G01576 [chloroplast] + 0.0266649 prot_G01696 [chloroplast] + 0.0033811 prot_G01740 [chloroplast] + 0.0144323 prot_P56761 [chloroplast] + 0.00342562 prot_P56779 [chloroplast] + 0.00150243 prot_P56781 [chloroplast] + 0.0025454 prot_P56782 [chloroplast] + 0.00239724 prot_P56790 [chloroplast] + 0.00163125 prot_P60129 [chloroplast] + 0.00139477 prot_P61839 [chloroplast] + 0.00161446 prot_P62095 [chloroplast] + 0.00152104 prot_P62100 [chloroplast] + 0.00138054 prot_P62109 [chloroplast] + 0.00172321 prot_P62113 [chloroplast] => O2, oxygen [chloroplast] + 4 H+, proton [thylakoidLumen] + 2 Plastoquinol-9 [chloroplast] | several | 1.10.3.9 | ATTanz_1_CG10110 and ATTanz_1_CG10590 and ATTanz_1_CG10730 and ATTanz_1_CG11160 and ATTanz_1_1G15490 and ATTanz_1_1G42390 and ATTanz_1_1G59910 and ATTanz_1_1G70640 and ATTanz_1_2G14190 and ATTanz_1_2G29960 and ATTanz_1_3G30260 and ATTanz_1_4G14150 and ATTanz_1_5G66040 and AtCg00070 and AtCg00080 and AtCg00220 and AtCg00270 and AtCg00300 and AtCg00550 and AtCg00560 and AtCg00570 and AtCg00580 and AtCg00690 and AtCg00700 | -
photosystem II | 2 H2O, water [chloroplast] + 4 H+, proton [chloroplast] + 4 Photon [chloroplast] + 2 Plastoquinone-9 [chloroplast] + 0.00847227 prot_G00024 [chloroplast] + 0.00585607 prot_G00137 [chloroplast] + 0.00852701 prot_G00232 [chloroplast] + 0.0043989 prot_G00284 [chloroplast] + 0.00411388 prot_G00503 [chloroplast] + 0.00354605 prot_G00579 [chloroplast] + 0.00334461 prot_G00816 [chloroplast] + 0.00747528 prot_G01199 [chloroplast] + 0.0106338 prot_G01365 [chloroplast] + 0.0162694 prot_G01576 [chloroplast] + 0.0266649 prot_G01619 [chloroplast] + 0.0118793 prot_G01706 [chloroplast] + 0.0033811 prot_G01740 [chloroplast] + 0.0144323 prot_P56761 [chloroplast] + 0.00342562 prot_P56779 [chloroplast] + 0.00150243 prot_P56781 [chloroplast] + 0.0025454 prot_P56782 [chloroplast] + 0.00239724 prot_P56790 [chloroplast] + 0.00163125 prot_P60129 [chloroplast] + 0.00139477 prot_P61839 [chloroplast] + 0.00161446 prot_P62095 [chloroplast] + 0.00152104 prot_P62100 [chloroplast] + 0.00138054 prot_P62109 [chloroplast] + 0.00172321 prot_P62113 [chloroplast] => O2, oxygen [chloroplast] + 4 H+, proton [thylakoidLumen] + 2 Plastoquinol-9 [chloroplast] | several | 1.10.3.9 | ATTanz_1_CG10190 and ATTanz_1_CG10500 and ATTanz_1_CG10730 and ATTanz_1_CG11160 and ATTanz_1_1G15490 and ATTanz_1_1G42390 and ATTanz_1_1G59910 and ATTanz_1_1G70640 and ATTanz_1_2G14190 and ATTanz_1_2G29960 and ATTanz_1_3G30260 and ATTanz_1_4G14150 and ATTanz_1_5G66040 and AtCg00070 and AtCg00080 and AtCg00220 and AtCg00270 and AtCg00300 and AtCg00550 and AtCg00560 and AtCg00570 and AtCg00580 and AtCg00690 and AtCg00700 | -
photosystem II | 2 H2O, water [chloroplast] + 4 H+, proton [chloroplast] + 4 Photon [chloroplast] + 2 Plastoquinone-9 [chloroplast] + 0.00847227 prot_G00024 [chloroplast] + 0.00585607 prot_G00137 [chloroplast] + 0.00852701 prot_G00232 [chloroplast] + 0.0043989 prot_G00284 [chloroplast] + 0.00411388 prot_G00503 [chloroplast] + 0.00354605 prot_G00579 [chloroplast] + 0.00334461 prot_G00816 [chloroplast] + 0.00747528 prot_G01199 [chloroplast] + 0.0106338 prot_G01365 [chloroplast] + 0.0033811 prot_G01568 [chloroplast] + 0.0118793 prot_G01575 [chloroplast] + 0.0170967 prot_G01601 [chloroplast] + 0.0266649 prot_G01619 [chloroplast] + 0.0144323 prot_P56761 [chloroplast] + 0.00342562 prot_P56779 [chloroplast] + 0.00150243 prot_P56781 [chloroplast] + 0.0025454 prot_P56782 [chloroplast] + 0.00239724 prot_P56790 [chloroplast] + 0.00163125 prot_P60129 [chloroplast] + 0.00139477 prot_P61839 [chloroplast] + 0.00161446 prot_P62095 [chloroplast] + 0.00152104 prot_P62100 [chloroplast] + 0.00138054 prot_P62109 [chloroplast] + 0.00172321 prot_P62113 [chloroplast] => O2, oxygen [chloroplast] + 4 H+, proton [thylakoidLumen] + 2 Plastoquinol-9 [chloroplast] | several | 1.10.3.9 | ATTanz_1_CG10110 and ATTanz_1_CG10500 and ATTanz_1_CG10940 and ATTanz_1_CG11030 and ATTanz_1_1G15490 and ATTanz_1_1G42390 and ATTanz_1_1G59910 and ATTanz_1_1G70640 and ATTanz_1_2G14190 and ATTanz_1_2G29960 and ATTanz_1_3G30260 and ATTanz_1_4G14150 and ATTanz_1_5G66040 and AtCg00070 and AtCg00080 and AtCg00220 and AtCg00270 and AtCg00300 and AtCg00550 and AtCg00560 and AtCg00570 and AtCg00580 and AtCg00690 and AtCg00700 | -
photosystem II | 2 H2O, water [chloroplast] + 4 H+, proton [chloroplast] + 4 Photon [chloroplast] + 2 Plastoquinone-9 [chloroplast] + 0.00847227 prot_G00024 [chloroplast] + 0.00585607 prot_G00137 [chloroplast] + 0.00852701 prot_G00232 [chloroplast] + 0.0043989 prot_G00284 [chloroplast] + 0.00411388 prot_G00503 [chloroplast] + 0.00354605 prot_G00579 [chloroplast] + 0.00334461 prot_G00816 [chloroplast] + 0.00747528 prot_G01199 [chloroplast] + 0.0106338 prot_G01365 [chloroplast] + 0.0118793 prot_G01575 [chloroplast] + 0.0266649 prot_G01619 [chloroplast] + 0.0033811 prot_G01636 [chloroplast] + 0.0170967 prot_G01639 [chloroplast] + 0.0144323 prot_P56761 [chloroplast] + 0.00342562 prot_P56779 [chloroplast] + 0.00150243 prot_P56781 [chloroplast] + 0.0025454 prot_P56782 [chloroplast] + 0.00239724 prot_P56790 [chloroplast] + 0.00163125 prot_P60129 [chloroplast] + 0.00139477 prot_P61839 [chloroplast] + 0.00161446 prot_P62095 [chloroplast] + 0.00152104 prot_P62100 [chloroplast] + 0.00138054 prot_P62109 [chloroplast] + 0.00172321 prot_P62113 [chloroplast] => O2, oxygen [chloroplast] + 4 H+, proton [thylakoidLumen] + 2 Plastoquinol-9 [chloroplast] | several | 1.10.3.9 | ATTanz_1_CG10110 and ATTanz_1_CG10500 and ATTanz_1_CG10930 and ATTanz_1_CG11040 and ATTanz_1_1G15490 and ATTanz_1_1G42390 and ATTanz_1_1G59910 and ATTanz_1_1G70640 and ATTanz_1_2G14190 and ATTanz_1_2G29960 and ATTanz_1_3G30260 and ATTanz_1_4G14150 and ATTanz_1_5G66040 and AtCg00070 and AtCg00080 and AtCg00220 and AtCg00270 and AtCg00300 and AtCg00550 and AtCg00560 and AtCg00570 and AtCg00580 and AtCg00690 and AtCg00700 | -
photosystem II | 2 H2O, water [chloroplast] + 4 H+, proton [chloroplast] + 4 Photon [chloroplast] + 2 Plastoquinone-9 [chloroplast] + 0.00847227 prot_G00024 [chloroplast] + 0.00585607 prot_G00137 [chloroplast] + 0.00852701 prot_G00232 [chloroplast] + 0.0043989 prot_G00284 [chloroplast] + 0.00411388 prot_G00503 [chloroplast] + 0.00354605 prot_G00579 [chloroplast] + 0.00334461 prot_G00816 [chloroplast] + 0.00747528 prot_G01199 [chloroplast] + 0.0106338 prot_G01365 [chloroplast] + 0.0033811 prot_G01568 [chloroplast] + 0.0162694 prot_G01576 [chloroplast] + 0.0106965 prot_G01588 [chloroplast] + 0.0266649 prot_G01698 [chloroplast] + 0.0144323 prot_P56761 [chloroplast] + 0.00342562 prot_P56779 [chloroplast] + 0.00150243 prot_P56781 [chloroplast] + 0.0025454 prot_P56782 [chloroplast] + 0.00239724 prot_P56790 [chloroplast] + 0.00163125 prot_P60129 [chloroplast] + 0.00139477 prot_P61839 [chloroplast] + 0.00161446 prot_P62095 [chloroplast] + 0.00152104 prot_P62100 [chloroplast] + 0.00138054 prot_P62109 [chloroplast] + 0.00172321 prot_P62113 [chloroplast] => O2, oxygen [chloroplast] + 4 H+, proton [thylakoidLumen] + 2 Plastoquinol-9 [chloroplast] | several | 1.10.3.9 | ATTanz_1_CG10360 and ATTanz_1_CG10540 and ATTanz_1_CG10730 and ATTanz_1_CG10940 and ATTanz_1_1G15490 and ATTanz_1_1G42390 and ATTanz_1_1G59910 and ATTanz_1_1G70640 and ATTanz_1_2G14190 and ATTanz_1_2G29960 and ATTanz_1_3G30260 and ATTanz_1_4G14150 and ATTanz_1_5G66040 and AtCg00070 and AtCg00080 and AtCg00220 and AtCg00270 and AtCg00300 and AtCg00550 and AtCg00560 and AtCg00570 and AtCg00580 and AtCg00690 and AtCg00700 | -
photosystem II | 2 H2O, water [chloroplast] + 4 H+, proton [chloroplast] + 4 Photon [chloroplast] + 2 Plastoquinone-9 [chloroplast] + 0.00847227 prot_G00024 [chloroplast] + 0.00585607 prot_G00137 [chloroplast] + 0.00852701 prot_G00232 [chloroplast] + 0.0043989 prot_G00284 [chloroplast] + 0.00411388 prot_G00503 [chloroplast] + 0.00354605 prot_G00579 [chloroplast] + 0.00334461 prot_G00816 [chloroplast] + 0.00747528 prot_G01199 [chloroplast] + 0.0106338 prot_G01365 [chloroplast] + 0.0162694 prot_G01576 [chloroplast] + 0.0118793 prot_G01589 [chloroplast] + 0.0266649 prot_G01619 [chloroplast] + 0.0033811 prot_G01636 [chloroplast] + 0.0144323 prot_P56761 [chloroplast] + 0.00342562 prot_P56779 [chloroplast] + 0.00150243 prot_P56781 [chloroplast] + 0.0025454 prot_P56782 [chloroplast] + 0.00239724 prot_P56790 [chloroplast] + 0.00163125 prot_P60129 [chloroplast] + 0.00139477 prot_P61839 [chloroplast] + 0.00161446 prot_P62095 [chloroplast] + 0.00152104 prot_P62100 [chloroplast] + 0.00138054 prot_P62109 [chloroplast] + 0.00172321 prot_P62113 [chloroplast] => O2, oxygen [chloroplast] + 4 H+, proton [thylakoidLumen] + 2 Plastoquinol-9 [chloroplast] | several | 1.10.3.9 | ATTanz_1_CG10300 and ATTanz_1_CG10500 and ATTanz_1_CG10730 and ATTanz_1_CG11040 and ATTanz_1_1G15490 and ATTanz_1_1G42390 and ATTanz_1_1G59910 and ATTanz_1_1G70640 and ATTanz_1_2G14190 and ATTanz_1_2G29960 and ATTanz_1_3G30260 and ATTanz_1_4G14150 and ATTanz_1_5G66040 and AtCg00070 and AtCg00080 and AtCg00220 and AtCg00270 and AtCg00300 and AtCg00550 and AtCg00560 and AtCg00570 and AtCg00580 and AtCg00690 and AtCg00700 | -
photosystem II | 2 H2O, water [chloroplast] + 4 H+, proton [chloroplast] + 4 Photon [chloroplast] + 2 Plastoquinone-9 [chloroplast] + 0.00847227 prot_G00024 [chloroplast] + 0.00585607 prot_G00137 [chloroplast] + 0.00852701 prot_G00232 [chloroplast] + 0.0043989 prot_G00284 [chloroplast] + 0.00411388 prot_G00503 [chloroplast] + 0.00354605 prot_G00579 [chloroplast] + 0.00334461 prot_G00816 [chloroplast] + 0.00747528 prot_G01199 [chloroplast] + 0.0106338 prot_G01365 [chloroplast] + 0.0033811 prot_G01568 [chloroplast] + 0.0118793 prot_G01575 [chloroplast] + 0.0170967 prot_G01639 [chloroplast] + 0.0266649 prot_G01696 [chloroplast] + 0.0144323 prot_P56761 [chloroplast] + 0.00342562 prot_P56779 [chloroplast] + 0.00150243 prot_P56781 [chloroplast] + 0.0025454 prot_P56782 [chloroplast] + 0.00239724 prot_P56790 [chloroplast] + 0.00163125 prot_P60129 [chloroplast] + 0.00139477 prot_P61839 [chloroplast] + 0.00161446 prot_P62095 [chloroplast] + 0.00152104 prot_P62100 [chloroplast] + 0.00138054 prot_P62109 [chloroplast] + 0.00172321 prot_P62113 [chloroplast] => O2, oxygen [chloroplast] + 4 H+, proton [thylakoidLumen] + 2 Plastoquinol-9 [chloroplast] | several | 1.10.3.9 | ATTanz_1_CG10110 and ATTanz_1_CG10590 and ATTanz_1_CG10930 and ATTanz_1_CG10940 and ATTanz_1_1G15490 and ATTanz_1_1G42390 and ATTanz_1_1G59910 and ATTanz_1_1G70640 and ATTanz_1_2G14190 and ATTanz_1_2G29960 and ATTanz_1_3G30260 and ATTanz_1_4G14150 and ATTanz_1_5G66040 and AtCg00070 and AtCg00080 and AtCg00220 and AtCg00270 and AtCg00300 and AtCg00550 and AtCg00560 and AtCg00570 and AtCg00580 and AtCg00690 and AtCg00700 | -
photosystem II | 2 H2O, water [chloroplast] + 4 H+, proton [chloroplast] + 4 Photon [chloroplast] + 2 Plastoquinone-9 [chloroplast] + 0.00847227 prot_G00024 [chloroplast] + 0.00585607 prot_G00137 [chloroplast] + 0.00852701 prot_G00232 [chloroplast] + 0.0043989 prot_G00284 [chloroplast] + 0.00411388 prot_G00503 [chloroplast] + 0.00354605 prot_G00579 [chloroplast] + 0.00334461 prot_G00816 [chloroplast] + 0.00747528 prot_G01199 [chloroplast] + 0.0106338 prot_G01365 [chloroplast] + 0.0162694 prot_G01576 [chloroplast] + 0.0033811 prot_G01664 [chloroplast] + 0.0266649 prot_G01698 [chloroplast] + 0.0118793 prot_G01726 [chloroplast] + 0.0144323 prot_P56761 [chloroplast] + 0.00342562 prot_P56779 [chloroplast] + 0.00150243 prot_P56781 [chloroplast] + 0.0025454 prot_P56782 [chloroplast] + 0.00239724 prot_P56790 [chloroplast] + 0.00163125 prot_P60129 [chloroplast] + 0.00139477 prot_P61839 [chloroplast] + 0.00161446 prot_P62095 [chloroplast] + 0.00152104 prot_P62100 [chloroplast] + 0.00138054 prot_P62109 [chloroplast] + 0.00172321 prot_P62113 [chloroplast] => O2, oxygen [chloroplast] + 4 H+, proton [thylakoidLumen] + 2 Plastoquinol-9 [chloroplast] | several | 1.10.3.9 | ATTanz_1_CG10040 and ATTanz_1_CG10540 and ATTanz_1_CG10730 and ATTanz_1_CG11260 and ATTanz_1_1G15490 and ATTanz_1_1G42390 and ATTanz_1_1G59910 and ATTanz_1_1G70640 and ATTanz_1_2G14190 and ATTanz_1_2G29960 and ATTanz_1_3G30260 and ATTanz_1_4G14150 and ATTanz_1_5G66040 and AtCg00070 and AtCg00080 and AtCg00220 and AtCg00270 and AtCg00300 and AtCg00550 and AtCg00560 and AtCg00570 and AtCg00580 and AtCg00690 and AtCg00700 | -
photosystem II | 2 H2O, water [chloroplast] + 4 H+, proton [chloroplast] + 4 Photon [chloroplast] + 2 Plastoquinone-9 [chloroplast] + 0.00847227 prot_G00024 [chloroplast] + 0.00585607 prot_G00137 [chloroplast] + 0.00852701 prot_G00232 [chloroplast] + 0.0043989 prot_G00284 [chloroplast] + 0.00411388 prot_G00503 [chloroplast] + 0.00354605 prot_G00579 [chloroplast] + 0.00334461 prot_G00816 [chloroplast] + 0.00747528 prot_G01199 [chloroplast] + 0.0106338 prot_G01365 [chloroplast] + 0.0162694 prot_G01576 [chloroplast] + 0.0106965 prot_G01588 [chloroplast] + 0.0033811 prot_G01636 [chloroplast] + 0.014829 prot_G01779 [chloroplast] + 0.0144323 prot_P56761 [chloroplast] + 0.00342562 prot_P56779 [chloroplast] + 0.00150243 prot_P56781 [chloroplast] + 0.0025454 prot_P56782 [chloroplast] + 0.00239724 prot_P56790 [chloroplast] + 0.00163125 prot_P60129 [chloroplast] + 0.00139477 prot_P61839 [chloroplast] + 0.00161446 prot_P62095 [chloroplast] + 0.00152104 prot_P62100 [chloroplast] + 0.00138054 prot_P62109 [chloroplast] + 0.00172321 prot_P62113 [chloroplast] => O2, oxygen [chloroplast] + 4 H+, proton [thylakoidLumen] + 2 Plastoquinol-9 [chloroplast] | several | 1.10.3.9 | ATTanz_1_CG10360 and ATTanz_1_CG10430 and ATTanz_1_CG10730 and ATTanz_1_CG11040 and ATTanz_1_1G15490 and ATTanz_1_1G42390 and ATTanz_1_1G59910 and ATTanz_1_1G70640 and ATTanz_1_2G14190 and ATTanz_1_2G29960 and ATTanz_1_3G30260 and ATTanz_1_4G14150 and ATTanz_1_5G66040 and AtCg00070 and AtCg00080 and AtCg00220 and AtCg00270 and AtCg00300 and AtCg00550 and AtCg00560 and AtCg00570 and AtCg00580 and AtCg00690 and AtCg00700 | -
photosystem II | 2 H2O, water [chloroplast] + 4 H+, proton [chloroplast] + 4 Photon [chloroplast] + 2 Plastoquinone-9 [chloroplast] + 0.00847227 prot_G00024 [chloroplast] + 0.00585607 prot_G00137 [chloroplast] + 0.00852701 prot_G00232 [chloroplast] + 0.0043989 prot_G00284 [chloroplast] + 0.00411388 prot_G00503 [chloroplast] + 0.00354605 prot_G00579 [chloroplast] + 0.00334461 prot_G00816 [chloroplast] + 0.00747528 prot_G01199 [chloroplast] + 0.0106338 prot_G01365 [chloroplast] + 0.0033811 prot_G01568 [chloroplast] + 0.0162694 prot_G01576 [chloroplast] + 0.0118793 prot_G01589 [chloroplast] + 0.0266649 prot_G01696 [chloroplast] + 0.0144323 prot_P56761 [chloroplast] + 0.00342562 prot_P56779 [chloroplast] + 0.00150243 prot_P56781 [chloroplast] + 0.0025454 prot_P56782 [chloroplast] + 0.00239724 prot_P56790 [chloroplast] + 0.00163125 prot_P60129 [chloroplast] + 0.00139477 prot_P61839 [chloroplast] + 0.00161446 prot_P62095 [chloroplast] + 0.00152104 prot_P62100 [chloroplast] + 0.00138054 prot_P62109 [chloroplast] + 0.00172321 prot_P62113 [chloroplast] => O2, oxygen [chloroplast] + 4 H+, proton [thylakoidLumen] + 2 Plastoquinol-9 [chloroplast] | several | 1.10.3.9 | ATTanz_1_CG10300 and ATTanz_1_CG10590 and ATTanz_1_CG10730 and ATTanz_1_CG10940 and ATTanz_1_1G15490 and ATTanz_1_1G42390 and ATTanz_1_1G59910 and ATTanz_1_1G70640 and ATTanz_1_2G14190 and ATTanz_1_2G29960 and ATTanz_1_3G30260 and ATTanz_1_4G14150 and ATTanz_1_5G66040 and AtCg00070 and AtCg00080 and AtCg00220 and AtCg00270 and AtCg00300 and AtCg00550 and AtCg00560 and AtCg00570 and AtCg00580 and AtCg00690 and AtCg00700 | -
photosystem II | 2 H2O, water [chloroplast] + 4 H+, proton [chloroplast] + 4 Photon [chloroplast] + 2 Plastoquinone-9 [chloroplast] + 0.00847227 prot_G00024 [chloroplast] + 0.00585607 prot_G00137 [chloroplast] + 0.00852701 prot_G00232 [chloroplast] + 0.0043989 prot_G00284 [chloroplast] + 0.00411388 prot_G00503 [chloroplast] + 0.00354605 prot_G00579 [chloroplast] + 0.00334461 prot_G00816 [chloroplast] + 0.00721216 prot_G01079 [chloroplast] + 0.0106338 prot_G01365 [chloroplast] + 0.0118793 prot_G01589 [chloroplast] + 0.0266649 prot_G01696 [chloroplast] + 0.0170967 prot_G01731 [chloroplast] + 0.0033811 prot_G01765 [chloroplast] + 0.0144323 prot_P56761 [chloroplast] + 0.00342562 prot_P56779 [chloroplast] + 0.00150243 prot_P56781 [chloroplast] + 0.0025454 prot_P56782 [chloroplast] + 0.00239724 prot_P56790 [chloroplast] + 0.00163125 prot_P60129 [chloroplast] + 0.00139477 prot_P61839 [chloroplast] + 0.00161446 prot_P62095 [chloroplast] + 0.00152104 prot_P62100 [chloroplast] + 0.00138054 prot_P62109 [chloroplast] + 0.00172321 prot_P62113 [chloroplast] => O2, oxygen [chloroplast] + 4 H+, proton [thylakoidLumen] + 2 Plastoquinol-9 [chloroplast] | several | 1.10.3.9 | ATTanz_1_CG10300 and ATTanz_1_CG10590 and ATTanz_1_CG11360 and ATTanz_1_CG11450 and ATTanz_1_1G15490 and ATTanz_1_1G42390 and ATTanz_1_1G59910 and ATTanz_1_1G70640 and ATTanz_1_2G14190 and ATTanz_1_2G29960 and ATTanz_1_3G30260 and ATTanz_1_4G28350 and ATTanz_1_5G66040 and AtCg00070 and AtCg00080 and AtCg00220 and AtCg00270 and AtCg00300 and AtCg00550 and AtCg00560 and AtCg00570 and AtCg00580 and AtCg00690 and AtCg00700 | -
photosystem II | 2 H2O, water [chloroplast] + 4 H+, proton [chloroplast] + 4 Photon [chloroplast] + 2 Plastoquinone-9 [chloroplast] + 0.00847227 prot_G00024 [chloroplast] + 0.00585607 prot_G00137 [chloroplast] + 0.00852701 prot_G00232 [chloroplast] + 0.0043989 prot_G00284 [chloroplast] + 0.00411388 prot_G00503 [chloroplast] + 0.00354605 prot_G00579 [chloroplast] + 0.00334461 prot_G00816 [chloroplast] + 0.00747528 prot_G01199 [chloroplast] + 0.0106338 prot_G01365 [chloroplast] + 0.0033811 prot_G01568 [chloroplast] + 0.0266649 prot_G01619 [chloroplast] + 0.0170967 prot_G01639 [chloroplast] + 0.0118793 prot_G01706 [chloroplast] + 0.0144323 prot_P56761 [chloroplast] + 0.00342562 prot_P56779 [chloroplast] + 0.00150243 prot_P56781 [chloroplast] + 0.0025454 prot_P56782 [chloroplast] + 0.00239724 prot_P56790 [chloroplast] + 0.00163125 prot_P60129 [chloroplast] + 0.00139477 prot_P61839 [chloroplast] + 0.00161446 prot_P62095 [chloroplast] + 0.00152104 prot_P62100 [chloroplast] + 0.00138054 prot_P62109 [chloroplast] + 0.00172321 prot_P62113 [chloroplast] => O2, oxygen [chloroplast] + 4 H+, proton [thylakoidLumen] + 2 Plastoquinol-9 [chloroplast] | several | 1.10.3.9 | ATTanz_1_CG10190 and ATTanz_1_CG10500 and ATTanz_1_CG10930 and ATTanz_1_CG10940 and ATTanz_1_1G15490 and ATTanz_1_1G42390 and ATTanz_1_1G59910 and ATTanz_1_1G70640 and ATTanz_1_2G14190 and ATTanz_1_2G29960 and ATTanz_1_3G30260 and ATTanz_1_4G14150 and ATTanz_1_5G66040 and AtCg00070 and AtCg00080 and AtCg00220 and AtCg00270 and AtCg00300 and AtCg00550 and AtCg00560 and AtCg00570 and AtCg00580 and AtCg00690 and AtCg00700 | -
photosystem II | 2 H2O, water [chloroplast] + 4 H+, proton [chloroplast] + 4 Photon [chloroplast] + 2 Plastoquinone-9 [chloroplast] + 0.00847227 prot_G00024 [chloroplast] + 0.00585607 prot_G00137 [chloroplast] + 0.00852701 prot_G00232 [chloroplast] + 0.0043989 prot_G00284 [chloroplast] + 0.00411388 prot_G00503 [chloroplast] + 0.00354605 prot_G00579 [chloroplast] + 0.00334461 prot_G00816 [chloroplast] + 0.00747528 prot_G01199 [chloroplast] + 0.0106338 prot_G01365 [chloroplast] + 0.0033811 prot_G01568 [chloroplast] + 0.0170967 prot_G01717 [chloroplast] + 0.0118793 prot_G01726 [chloroplast] + 0.014829 prot_G01779 [chloroplast] + 0.0144323 prot_P56761 [chloroplast] + 0.00342562 prot_P56779 [chloroplast] + 0.00150243 prot_P56781 [chloroplast] + 0.0025454 prot_P56782 [chloroplast] + 0.00239724 prot_P56790 [chloroplast] + 0.00163125 prot_P60129 [chloroplast] + 0.00139477 prot_P61839 [chloroplast] + 0.00161446 prot_P62095 [chloroplast] + 0.00152104 prot_P62100 [chloroplast] + 0.00138054 prot_P62109 [chloroplast] + 0.00172321 prot_P62113 [chloroplast] => O2, oxygen [chloroplast] + 4 H+, proton [thylakoidLumen] + 2 Plastoquinol-9 [chloroplast] | several | 1.10.3.9 | ATTanz_1_CG10040 and ATTanz_1_CG10430 and ATTanz_1_CG10940 and ATTanz_1_CG11150 and ATTanz_1_1G15490 and ATTanz_1_1G42390 and ATTanz_1_1G59910 and ATTanz_1_1G70640 and ATTanz_1_2G14190 and ATTanz_1_2G29960 and ATTanz_1_3G30260 and ATTanz_1_4G14150 and ATTanz_1_5G66040 and AtCg00070 and AtCg00080 and AtCg00220 and AtCg00270 and AtCg00300 and AtCg00550 and AtCg00560 and AtCg00570 and AtCg00580 and AtCg00690 and AtCg00700 | -
photosystem II | 2 H2O, water [chloroplast] + 4 H+, proton [chloroplast] + 4 Photon [chloroplast] + 2 Plastoquinone-9 [chloroplast] + 0.00847227 prot_G00024 [chloroplast] + 0.00585607 prot_G00137 [chloroplast] + 0.00852701 prot_G00232 [chloroplast] + 0.0043989 prot_G00284 [chloroplast] + 0.00411388 prot_G00503 [chloroplast] + 0.00354605 prot_G00579 [chloroplast] + 0.00334461 prot_G00816 [chloroplast] + 0.00747528 prot_G01199 [chloroplast] + 0.0106338 prot_G01365 [chloroplast] + 0.0170967 prot_G01639 [chloroplast] + 0.0118793 prot_G01726 [chloroplast] + 0.0033811 prot_G01740 [chloroplast] + 0.014829 prot_G01779 [chloroplast] + 0.0144323 prot_P56761 [chloroplast] + 0.00342562 prot_P56779 [chloroplast] + 0.00150243 prot_P56781 [chloroplast] + 0.0025454 prot_P56782 [chloroplast] + 0.00239724 prot_P56790 [chloroplast] + 0.00163125 prot_P60129 [chloroplast] + 0.00139477 prot_P61839 [chloroplast] + 0.00161446 prot_P62095 [chloroplast] + 0.00152104 prot_P62100 [chloroplast] + 0.00138054 prot_P62109 [chloroplast] + 0.00172321 prot_P62113 [chloroplast] => O2, oxygen [chloroplast] + 4 H+, proton [thylakoidLumen] + 2 Plastoquinol-9 [chloroplast] | several | 1.10.3.9 | ATTanz_1_CG10040 and ATTanz_1_CG10430 and ATTanz_1_CG10930 and ATTanz_1_CG11160 and ATTanz_1_1G15490 and ATTanz_1_1G42390 and ATTanz_1_1G59910 and ATTanz_1_1G70640 and ATTanz_1_2G14190 and ATTanz_1_2G29960 and ATTanz_1_3G30260 and ATTanz_1_4G14150 and ATTanz_1_5G66040 and AtCg00070 and AtCg00080 and AtCg00220 and AtCg00270 and AtCg00300 and AtCg00550 and AtCg00560 and AtCg00570 and AtCg00580 and AtCg00690 and AtCg00700 | -

Subsystem: Lightreactions